One subsystem of Generated by homology with MetaCyc database (JunGeng/Microbiota-D3), a genome-scale metabolic model of an organism or community that the file does not name: 3 reactions and 4 genes.

1. phosphoribosylaminemdashglycine ligase;phosphoribosylglycinamidine synthetase;phosphoribosylglycinamide ligase, EC 6.3.4.13
   5-phospho-beta-D-ribosylamine + ATP + glycine => N1-(5-phospho-beta-D-ribosyl)glycinamide + ADP + H+ + phosphate  (system)
   Genes: WP_004846769.1

2. phosphoribosylformylglycinamidine cyclo-ligase;phosphoribosylformylglycinamide cyclo-ligase;phosphoribosylaminoimidazole synthetase, EC 6.3.3.1
   2-(formamido)-N1-(5-phospho-beta-D-ribosyl)acetamidine + ATP => 5-amino-1-(5-phospho-beta-D-ribosyl)imidazole + ADP + H+ + phosphate  (system)
   Genes: WP_004846773.1

3. amidophosphoribosyltransferase;phosphoribosylpyrophosphate amidotransferase, EC 2.4.2.14
   5-phospho-beta-D-ribosylamine + L-glutamate + diphosphate <=> L-glutamine + 5-phospho-alpha-D-ribose 1-diphosphate + H2O  (system)
   Genes: WP_004845346.1 or WP_004845696.1

Subsystem: superpathway of 5-aminoimidazole ribonucleotide biosynthesis